1752-0509-4-140-s5 (pvilaca/metabolicmodels): Exchange and demand reactions
Organism: Mus musculus
455 reactions.

Boundary reactions, nucleus, closed by default: 13-cis-oretn(n); 13-cis-retn(n).
Boundary reactions, lysosome, leaves the system: Asn-X-Ser/Thr(l); Ser-Gly/Ala-X-Gly(l); Ser/Thr(l).
Boundary reactions, cytosol, leaves the system: Alpha-Tocopherol; Alpha-Tocotrienol; Beta-Tocopherol; 2-keto-3-deoxy-D-glycero-D-galactononic acid; Melanin c; Spermine C10H30N4; yvite(c).
Boundary reactions, Golgi apparatus, leaves the system: Core5 g; Core7 g; Core8 g; DsT antigen g; GlcNAc-alpha-1,4-Core 2; ((N-acetyl-D-glucosaminyl)5-(alpha-D-mannosyl)2-beta-D-mannosyl-diacetylchitobiosyl)-L-asparagine (protein); STn antigen g.
Boundary reactions, mitochondrion, leaves the system: DATP C10H12N5O12P3; DCTP C9H12N3O13P3; DGTP C10H12N5O13P3; DTTP C10H13N2O14P3.
Boundary reactions, nucleus, leaves the system: DATP C10H12N5O12P3; DCTP C9H12N3O13P3; DGTP C10H12N5O13P3; DTTP C10H13N2O14P3; 4 hydroxy retinoic acid; 4-oxo-retonoic acid.
Boundary reactions, endoplasmic reticulum, leaves the system: Deacylated-(phosphoethanolaminyl-dimannosyl),(phosphoethanolaminyl)-mannosyl-glucosaminyl-acylphosphatidylinositol; Deacylated-glycophosphatidylinositol (GPI)-anchored protein; Ethanolamine phosphate C2H7NO4P; Glycophosphatidylinositol (GPI) signal sequence (C-terminal peptide); m(em)3gacpail_prot_hs(r); ({[(mannosyl),(phosphoethanolaminyl)]-dimannosyl},{phosphoethanolaminyl})-mannosyl-glucosaminyl-acylphosphatidylinositol-Protein (M4B).
Boundary reactions, Golgi apparatus, both ways: T antigen (core 1).
Boundary reactions, extracellular space, leaves the system: 10-Formyltetrahydrofolate; 10-formyltetrahydrofolate-[Glu](5); 10-formyltetrahydrofolate-[Glu](6); 10-formyltetrahydrofolate-[Glu](7); 11-cis-retfa(e); 13-cis-retnglc(e); 1 acyl phosphoglycerol; 1 Methylnicotinamide C7H9N2O; 24R,25-Dihyoxyvitamin D2; 24R,25-Dihydroxyvitamin D3; 2,4 dihydroxy nitrophenol; 25-Hydroxyvitamin D2; 25-Hydroxyvitamin D3; 2 Hydroxybutyrate C4H7O3; 2-Methylcitrate; 3,4-Dihydroxyphenylethyleneglycol; 3,4-Dihydroxy-L-phenylalanine; 3',5'-Cyclic GMP; L-3-Amino-isobutanoate; 3aib-D(e); 3-Methylimidazoleacetic acid; 4-Aminobutanoate; 4hdebrisoquine c; 4-Hydroxyphenylacetate; 4-Methylpentanal; 4mtolbutamide c; 4-Nitrophenol; 4-Nitrophenyl sulfate; 4-Pyridoxate; 5alpha-Dihydrotestosterone; 5alpha-Dihydrotestosterone glucuronide; 5alpha-Dihydrotestosterone sulfate; Pentaglutamyl folate (DHF); 5-Formyltetrahydrofolate; 5homeprazole c; 5-Hydroxy-L-tryptophan; 5-Methyltetrahydrofolate; Pentaglutamyl folate (THF); Haxglutamyl folate (DHF); 6 beta hydroxy testosterone; Hexaglutamyl folate (THF); Heptaglutamyl folate (DHF); Heptaglutamyl folate (THF); 9-cis-retfa(e); Clupanodonic acid; Lcystin(e); Rtotal c; R total 2 position; R total 3 position; Tyr-ggn(e); L Arabinitol C5H12O5; Acetate; Acetoacetate; Acetaldehyde; Acetone; Type IIIA glycolipid; Type IIIAb; N-Acetyl-D-glucosamine; Acetylcholine; Sialyl (1,3) sialyl (2,6) galactosylgloboside (homo sapiens); Sialyl (2,3) sialyl (2,6) galactosylgloboside (homo sapiens); 3',8'-LD1; Disialyl galactosylgloboside (homo sapiens); VI3NeuAc-nLc6Cer; Adenine; Adenosine; ADP C10H12N5O10P2; ADPribose 2'-phosphate; ADPribose C15H21N5O14P2; Adrenic acid; Adrenaline; Aflatoxin c; Etiocholan-3alpha-ol-17-one 3-glucuronide; 1-alkyl 2-lysoglycerol 3-phosphocholine; 2-Oxoglutarate; ala-B(e); ala-D(e); ala-L(e); Aldstrn c; AMP C10H12N5O7P; Andrstrn c; Androsterone glucuronide; Antipyrene c; Alpha-Pinene-oxide; (+)-alpha-Pinene; 20alpha-Hydroxyprogesterone; Aquacob(III)alamin; arab-L(e); Arachidic acid; Arachidonic acid; ascb-L(e); asn-L(e); asp-D(e); asp-L(e); ATP C10H12N5O13P3; Alpha-Tocopherol; Alpha-Tocotrienol; (R)-3-Hydroxybutanoate; Bilirubin beta-diglucuronide; Bilirubin monoglucuronide; Bilirubin cytosol; Biocyt c; Biotin; Butyrate (n-C4:0); Beta-Tocopherol; Benzoate; CAMP C10H11N5O6P; Beta-Carotene; (-)-trans-carveol; Calcitroic acid (D3); Cys Gly C5H10N2O3S; Choline C5H14NO; Cholate c; Chsterol c; Chtn c; Citrate; CMP C9H12N3O8P; Coumarin; 2H-1-Benzopyran-2-one; Creatine cytosol; Ceramide 1-phosphate; L-Carnitine; Crtsl c; Corticosterone; Cervonic acid, C22:6 n-3; Cytosine; Chondroitin sulfate A (GalNAc4S-GlcA) proteoglycan; Chondroitin sulfate B / dermatan sulfate (IdoA2S-GalNAc4S) proteoglycan; Chondroitin sulfate C (GalNAc6S-GlcA) proteoglycan; Chondroitin sulfate D (GlcNAc6S-GlcA2S) proteoglycan; Chondroitin sulfate E (GalNAc4,6diS-GlcA) proteoglycan; Hydrogen cyanide; cys-L(e); Cytidine; dad-2(e); dad-5(e); Diacylglycerol (homo sapiens); Docosa-4,7,10,13,16-pentaenoic acid (n-6); Deoxycytidine; Debrisoquine c; Chenodeoxyglycocholate; Deoxyguanosine; Dehydroascorbate; Dehydroepiandrosterone sulfate; 7,8-Dihydrofolate; Digalactosylceramidesulfate; Deoxyinosine; Dihomo-gamma-linolenic acid (n-6); Dmantipyrine c; 2,6 dimethylheptanoyl carnitine; Dopamine.
Boundary reactions, extracellular space, leaves the system: Dopamine 3-O-sulfate; Deoxyribose C5H10O4; Deoxyuridine; 8,9 epxoy aflatoxin B1; Ebastine c; Hydroxylated ebastine; Eicosatetranoic acid; Elaidic acid; Estradiol c; 17beta-estradiol 3-glucosiduronic acid; 16-Glucuronide-estriol; Estrone 3-glucosiduronic acid; Estrone 3-sulfate; Ethanol; Folate; Formate; D-Fructose; fuc-L(e); III3Fuc-nLc6Cer; Lea glycolipid; (Gal)2 (GalNAc)1 (Glc)1 (GlcNAc)1 (LFuc)2 (Cer)1; IV3-a-NeuAc,III3-a-Fuc-nLc4Cer; IV3-a-Neu5Ac,III4-a-Fuc-Lc4Cer; Ley glycolipid; V3Fuc,III3Fuc-nLc6Cer; (Gal)4 (Glc)1 (GlcNAc)3 (LFuc)3 (Cer)1; (Gal)3 (Glc)1 (GlcNAc)2 (LFuc)3 (Cer)1; Leb glycolipid; Lacto-N-fucopentaosyl III ceramide; (Gal)3 (Glc)1 (GlcNAc)1 (LFuc)2 (Cer)1; Fucosyl galactosylgloboside (homo sapiens); D-Galactose; Gal-GlcNAc-Gal globoside (homo sapiens); (Gal)3 (Glc)1 (GlcNAc)1 (LFuc)1 (Cer)1; (Gal)4 (Glc)1 (GlcNAc)2 (LFuc)1 (Cer)1; (Gal)6 (Glc)1 (GlcNAc)3 (LFuc)2 (Cer)1; Gal-Gal-Gal-Gal-Gal-Glc-Cer (homo sapiens); D-Glucosamine; Globoside (homo sapiens); Glycocholate; GD1beta (homo sapiens); GD1c (homo sapiens); Glycochenodeoxycholate; GDP C10H12N5O11P2; gln-L(e); glu-L(e); 5 L Glutamyl L alanine C8H13N2O5; Glycine; Glycine betaine; (S)-Glycerate; Glycogen, structure 2 (glycogenin-1,6-{7[1,4-Glc], 4[1,4-Glc]}); Glycogen, structure 4 (glycogenin-1,6-{2[1,4-Glc], [1,4-Glc]}); Glycogen, structure 5 (glycogenin-2[1,4-Glc]); GMP C10H12N5O8P; GP1c (homo sapiens); GP1c alpha (homo sapiens); GQ1b (homo sapiens); GQ1balpha (homo sapiens); Guanosine; GT1a (homo sapiens); Oxidized glutathione; Reduced glutathione; GTP C10H12N5O14P3; Guanine; Hydrogen peroxide; Hyaluronan; Hyaluronan biosynthesis, precursor 1; Umbelliferone; 7-Hydroxy-2H-1-Benzopyran-2-one; Hexadecenoate (n-C16:1); 4,17 dihydroxy estradiol; Hexacosanoate n C260 C26H51O2; Histamine extracellular; hom-L(e); Heptadecanoate C170 C17H33O2; Heparan sulfate proteoglycan; Hydroxylated taxol; Hypoxanthine; IDP C10H11N4O11P2; IMP C10H11N4O8P; Myo-Inositol; Inosine; Keratan sulfate I; Keratan sulfate I, degradation product 1; Keratan sulfate II (core 2-linked); Keratan sulfate II (core 4-linked); lac-D(e); lac-L(e); Lactose C12H22O11; Leukotriene A4 cytosol; Leukotriene B4(1-); Leukotriene C4 ER; Leukotriene D4 ER; Leukotriene E4 cytosol; Leukotriene F4 cytosol; Lignoceric acid; Limnen c; Lipoate; Linoelaidic acid (all trans C18:2); Alpha-Linolenic acid, C18:3, n-3; Gamma-linolenic acid; Lysophosphatidylcholine (homo sapiens); Monoacylglycerol 2 (homo sapiens); Maltose C12H22O11; Maltotriose C18H32O16; D-Mannose; Methanol; Metanephrine; 3-mercaptolactate-cysteine disulfide; Methylglyoxal; N-Acetyl-beta-D-glucosaminyl-1,2-alpha-D-mannosyl-1,3-(N-acetyl-beta-D-glucosaminyl-1,2-alpha-D-mannosyl-1,6)-(N-acetyl-beta-D-glucosaminyl-1,4)-beta-D-mannosyl-1,4-N-acetyl-beta-D-glucosaminyl-R; Nicotinate; Nicotinamide adenine dinucleotide; Nicotinamide adenine dinucleotide phosphate; Nicotinamide; Nifedipine c; Nitric oxide; Naphthalene; Norepinephrine; Sulfate derivative of norepinephrine; Nervonic acid; Superoxide anion; 9-O-Acetylated GD3 (homo sapiens); 9-O-Acetylated GT3 (homo sapiens); Octadecanoate (n-C18:0); Octadecenoate (n-C18:1); Octanoate (n-C8:0); Hydroxide ion HO; Omeprazole c; Naphthalene epoxide; Ornithine; Oxalate; 1-alkyl 2-acteylglycerol 3-phosphocholine (homo sapiens); Phosphatidylcholine (homo sapiens); Phosphatidylethanolamine (homo sapiens); Peptidyl-L-lysine; Perillyl alcohol; Phosphatidylglycerol (homo sapiens); Alpha-N-Phenylacetyl-L-glutamine; Protoheme C34H30FeN4O4; phyQ(e); Phytanic acid; (R)-Pantothenate; Propionate (n-C3:0); Prgstrn c; pro-D(e); pro-L(e); Prostaglandin D2; Prostaglandin E1; Prostaglandin E2; Prostaglandin F2alpha.
Boundary reactions, extracellular space, leaves the system: Phosphatidylserine (homo sapiens); Pentadecanoate C150 C15H29O2; Pyridoxamine; Pyridoxal; Pyridoxine; Pyruvate; Ribitol; Fatty acid retinol; All-trans-Retinol; retinol-9-cis(e); retinol-cis-11(e); Retinoate; Retinoyl glucuronide; rib-D(e); Riboflavin C17H20N4O6; PA6; De-Fuc form of PA6; Sarcosine C3H7NO2; ser-D(e); ser-L(e); sl-L(e); Sphingosylphosphorylcholine (homo sapiens); Sphinganine 1 phosphate C18H39NO5P; Sphingosine 1-phosphate; Serotonin; Starch, structure 1 (1,6-{7[1,4-Glc], 4[1,4-Glc]}); Starch, structure 2 (1,6-{2[1,4-Glc], [1,4-Glc]}); Stearidonic acid C18:4, n-3; Succinate; Sucrose C12H22O11; Triacylglycerol (homo sapiens); tagat-D(e); Taurine C2H7NO3S; Paclitaxel; Taurocholic acid C26H45NO7S; Thiocyanate; Taurochenodeoxycholate; Tetracosahexaenoic acid, n-3; Tetracosapentaenoic acid, n-3; Tetracosapentaenoic acid, n-6; Tetracosatetraenoic acid n-6; 5,6,7,8-Tetrahydrofolate; Thiamin; Thiamin monophosphate; Thiamin triphosphate C12H16N4O10P3S; Thymine C5H6N2O2; Thymidine C10H14N2O5; thyox-L(e); Timnodonic acid C20:5, n-3; Tolbutamide c; Trehalose; Triiodothyronine; Triiodothyronine sulfate; Tststerone c; Testosterone 3-glucosiduronic acid; Tststerones c; Thiosulfate; Tetradecanoate (n-C14:0); Thromboxane A2; Tyramine O-sulfate; tyr-L(e); UDP C9H11N2O12P2; UMP C9H11N2O9P; Uracil; Urate C5H4N4O3; Urea CH4N2O; Uridine; UTP C9H11N2O15P3; Vaccenic acid; Vitamin D2; ergocalciferol; Calciol; (+)-Vitamin D3; Omega hydroxy dodecanoate (n-C12:0); Omega hydroxy hexadecanoate (n-C16:0); W hydroxy testosterone; 19-Hydroxytestosterone; Omega hydroxy tetradecanoate (n-C14:0); Cholesterol ester (from FULLR2); Cholesterol ester; 7-alpha,24(S)-Dihydroxycholesterol; 7-alpha,25-Dihydroxycholesterol; 7-alpha,27-Dihydroxycholesterol; xyl-D(e); Xylitol C5H12O5; yvite(e).
Boundary reactions, extracellular space, both ways: arg-L(e); Calcium; Chloride; Carbon monoxide; CO2; Fe2+; Iron (Fe3+); glc-D(e); Glycerol; H+; H2O; Bicarbonate; Hexadecanoate (n-C16:0); his-L(e); I c; ile-L(e); Potassium; leu-L(e); Linoleic acid (all cis C18:2) n-6; lys-L(e); met-L(e); Sodium; Ammonium; O2; phe-L(e); Phosphate; Selenate; Sulfate; thr-L(e); trp-L(e); val-L(e).
Boundary reactions, extracellular space, enters the system: Linoleic acid (all cis C18:2) n-6.
Boundary reactions, extracellular space, closed by default: retpalm [deleted 10/09/2005 06:18:49 PM](e); retpalm [deleted 10/09/2005 06:18:49 PM](e).
Boundary reactions, cytosol, closed by default: citr-L(c).
Boundary reactions, endoplasmic reticulum, both ways: Glycophosphatidylinositol (GPI)-anchored protein precursor.